One subsystem of E. coli iJR904 (bioasp/meneco-pp), a genome-scale metabolic model of an organism or community that the file does not name: 13 reactions.
The model file names no subsystems; reactions are grouped by the subsystem or pathway that their identifiers have in BiGG, VMH, KEGG or MetaCyc, so a group may be only a fragment of its pathway.

1. D-serine dehydrogenase
   NADP+ + ser-D <-> H+ + NADPH + 2-Aminomalonate semialdehyde  (cytosol)

2. L-serine dehydrogenase, EC 1.1.1.276
   NADP+ + ser-L <-> H+ + NADPH + 2-Aminomalonate semialdehyde  (cytosol)

3. Glycerate kinase, EC 2.7.1.165, 2.7.1.31
   ATP C10H12N5O13P3 + (R)-Glycerate -> ADP C10H12N5O10P2 + H+ + D-Glycerate 2-phosphate  (cytosol)

4. Phosphoglycerate dehydrogenase, EC 1.1.1.95
   3-Phospho-D-glycerate + NAD+ -> H+ + 3-Phosphohydroxypyruvate + NADH  (cytosol)

5. Phosphoserine transaminase, EC 2.6.1.52
   3-Phosphohydroxypyruvate + glu-L -> 2-Oxoglutarate + pser-L  (cytosol)

6. Phosphoserine phosphatase (L-serine), EC 3.1.3.3
   H2O + pser-L -> ser-L + Phosphate  (cytosol)

7. Glycine hydroxymethyltransferase, reversible, EC 2.1.2.1
   ser-L + 5,6,7,8-Tetrahydrofolate <-> 5,10-Methylenetetrahydrofolate + H2O + Glycine  (cytosol)

8. Glycine C-acetyltransferase, EC 2.3.1.29, 2.3.1.37
   Acetyl-CoA + Glycine <-> L-2-Amino-3-oxobutanoate + CoA  (cytosol)

9. L-serine deaminase, EC 4.3.1.15, 4.3.1.17, 4.3.1.19
   ser-L -> Pyruvate + Ammonium  (cytosol)

10. Phospho-L-serine phosphatase (periplasmic), EC 3.1.3.3
   H2O + pser-L -> Phosphate + ser-L  (periplasm)

11. Sarcosine oxidase, EC 1.5.3.1
   H2O + O2 + Sarcosine C3H7NO2 -> Hydrogen peroxide + Formaldehyde + Glycine  (cytosol)

12. D-serine deaminase, EC 4.3.1.18
   ser-D -> Pyruvate + Ammonium  (cytosol)

13. L-threonine dehydrogenase, EC 1.1.1.103
   NAD+ + thr-L -> L-2-Amino-3-oxobutanoate + H+ + NADH  (cytosol)

Subsystem: Glycine and Serine Metabolism